Metabolic pathways - Nicotiana tabacum (common tobacco) (part 4 of 15)
KEGG pathway nta01100
Organism: Nicotiana tabacum (common tobacco) (Eukaryotes > Plants > Eudicots > Nightshade family)
Derived from the reference map by orthology, which does not show that the pathway is active here.

## Riboflavin biosynthesis, plants and bacteria, GTP => riboflavin/FMN/FAD (module M00125, complete in this genome)
1. GTP <=> 2,5-Diamino-6-(5-phospho-D-ribosylamino)pyrimidin-4(3H)-one. GTP + 4 H2O <=> Formate + 2,5-Diamino-6-(5-phospho-D-ribosylamino)pyrimidin-4(3H)-one + 2 Orthophosphate (R00425, EC 3.5.4.25). Catalysed by 3,4-dihydroxy 2-butanone 4-phosphate synthase / GTP cyclohydrolase II: 107780053, 107789601, 107789772, 107792734, 107809151, 107831087.
2. 2,5-Diamino-6-(5-phospho-D-ribosylamino)pyrimidin-4(3H)-one <=> 5-Amino-6-(5'-phosphoribosylamino)uracil. 2,5-Diamino-6-(5-phospho-D-ribosylamino)pyrimidin-4(3H)-one + H2O <=> 5-Amino-6-(5'-phosphoribosylamino)uracil + Ammonia (R03459, EC 3.5.4.26). Catalysed by diaminohydroxyphosphoribosylaminopyrimidine deaminase / 5-amino-6-(5-phosphoribosylamino)uracil reductase: 107780073, 107809803, 107825400, 107827881.
3. 5-Amino-6-(5'-phosphoribosylamino)uracil <=> 5-Amino-6-(5'-phospho-D-ribitylamino)uracil. 5-Amino-6-(5'-phospho-D-ribitylamino)uracil + NADP+ <=> 5-Amino-6-(5'-phosphoribosylamino)uracil + NADPH + H+ (R03458, EC 1.1.1.193). Catalysed by diaminohydroxyphosphoribosylaminopyrimidine deaminase / 5-amino-6-(5-phosphoribosylamino)uracil reductase: 107780073, 107809803, 107825400, 107827881.
4. 5-Amino-6-(5'-phospho-D-ribitylamino)uracil <=> 5-Amino-6-(1-D-ribitylamino)uracil. 5-Amino-6-(5'-phospho-D-ribitylamino)uracil + H2O <=> 5-Amino-6-(1-D-ribitylamino)uracil + Orthophosphate (R07280, EC 3.1.3.104). Catalysed by FMN hydrolase / 5-amino-6-(5-phospho-D-ribitylamino)uracil phosphatase: 107761659, 107798364; 5-amino-6-(5-phospho-D-ribitylamino)uracil phosphatase: 107818467, 107823966.
5. New starting compound: D-Ribulose 5-phosphate <=> L-3,4-Dihydroxybutan-2-one 4-phosphate. D-Ribulose 5-phosphate <=> L-3,4-Dihydroxybutan-2-one 4-phosphate + Formate (R07281, EC 4.1.99.12). Catalysed by 3,4-dihydroxy 2-butanone 4-phosphate synthase / GTP cyclohydrolase II: 107780053, 107789601, 107789772, 107792734, 107809151, 107831087.
6. 5-Amino-6-(1-D-ribitylamino)uracil + L-3,4-Dihydroxybutan-2-one 4-phosphate <=> 6,7-Dimethyl-8-(D-ribityl)lumazine. 5-Amino-6-(1-D-ribitylamino)uracil + L-3,4-Dihydroxybutan-2-one 4-phosphate <=> 6,7-Dimethyl-8-(D-ribityl)lumazine + 2 H2O + Orthophosphate (R04457, EC 2.5.1.78). Catalysed by 6,7-dimethyl-8-ribityllumazine synthase: 107759548, 107761937, 107793142, 107799637, 107812499.
7. 6,7-Dimethyl-8-(D-ribityl)lumazine <=> Riboflavin. 2 6,7-Dimethyl-8-(D-ribityl)lumazine <=> Riboflavin + 5-Amino-6-(1-D-ribitylamino)uracil (R00066, EC 2.5.1.9). Catalysed by riboflavin synthase: 107796682, 107825203.
8. Riboflavin <=> FMN. ATP + Riboflavin <=> ADP + FMN (R00549, EC 2.7.1.26). Catalysed by riboflavin kinase / FMN hydrolase: 107767188, 107774534, 107777103, 107779761.
9. FMN <=> FAD. ATP + FMN <=> Diphosphate + FAD (R00161, EC 2.7.7.2). Catalysed by FAD synthetase: 107762451, 107777556.

## Leucine degradation, leucine => acetoacetate + acetyl-CoA (module M00036, complete in this genome)
1. L-Leucine <=> 4-Methyl-2-oxopentanoate. L-Leucine + 2-Oxoglutarate <=> 4-Methyl-2-oxopentanoate + L-Glutamate (R01090, EC 2.6.1.42). Catalysed by branched-chain amino acid aminotransferase: 107769252, 107773288, 107773471, 107774243, 107774808, 107778190, 107787882, 107789775, 107794675, 107796186, 107800636, 107813693, 107814143, 107824411.
2. 4-Methyl-2-oxopentanoate + Enzyme N6-(lipoyl)lysine => [Dihydrolipoyllysine-residue (2-methylpropanoyl)transferase] S-(3-methylbutanoyl)dihydrolipoyllysine. 4-Methyl-2-oxopentanoate + Thiamin diphosphate <=> 3-Methyl-1-hydroxybutyl-ThPP + CO2 (R07601, EC 1.2.4.4). Catalysed by 2-oxoisovalerate dehydrogenase E1 component subunit alpha: 107768963, 107769784, 107771953, 107786009, 107793791, 107805669, 107818320, 107819511; 2-oxoisovalerate dehydrogenase E1 component subunit beta: 107765383, 107799279, 107826062. Then: 3-Methyl-1-hydroxybutyl-ThPP + Enzyme N6-(lipoyl)lysine <=> [Dihydrolipoyllysine-residue (2-methylpropanoyl)transferase] S-(3-methylbutanoyl)dihydrolipoyllysine + Thiamin diphosphate (R07602, EC 1.2.4.4). Catalysed by 2-oxoisovalerate dehydrogenase E1 component subunit alpha: 107768963, 107769784, 107771953, 107786009, 107793791, 107805669, 107818320, 107819511; 2-oxoisovalerate dehydrogenase E1 component subunit beta: 107765383, 107799279, 107826062.
3. [Dihydrolipoyllysine-residue (2-methylpropanoyl)transferase] S-(3-methylbutanoyl)dihydrolipoyllysine <=> 3-Methylbutanoyl-CoA + Enzyme N6-(dihydrolipoyl)lysine. 3-Methylbutanoyl-CoA + Enzyme N6-(dihydrolipoyl)lysine <=> CoA + [Dihydrolipoyllysine-residue (2-methylpropanoyl)transferase] S-(3-methylbutanoyl)dihydrolipoyllysine (R04097, EC 2.3.1.168). Catalysed by 2-oxoisovalerate dehydrogenase E2 component (dihydrolipoyl transacylase): 107783079, 107820956.
4. Enzyme N6-(dihydrolipoyl)lysine <=> Enzyme N6-(lipoyl)lysine. Reaction R07618 (107782283, 107783795, 107794842, 107802918, 107803150, 107813704, 107816379, 107821052, 107822944, 107823550), as in step 6 of module M00009.
5. From the product of step 3: 3-Methylbutanoyl-CoA <=> 3-Methylcrotonyl-CoA. 3-Methylbutanoyl-CoA + FAD <=> 3-Methylcrotonyl-CoA + FADH2 (R04095, EC 1.3.8.4, 1.3.8.7). Catalysed by acyl-CoA dehydrogenase: 107764289, 107781883; isovaleryl-CoA dehydrogenase: 107784199, 107785489, 107826001, 107826219.
6. 3-Methylcrotonyl-CoA <=> 3-Methylglutaconyl-CoA. ATP + 3-Methylcrotonyl-CoA + HCO3- <=> ADP + Orthophosphate + 3-Methylglutaconyl-CoA (R04138, EC 6.4.1.4). Catalysed by 3-methylcrotonyl-CoA carboxylase alpha subunit: 107782261, 107796067; 3-methylcrotonyl-CoA carboxylase beta subunit: 107776091, 107782183.
7. 3-Methylglutaconyl-CoA <=> (S)-3-Hydroxy-3-methylglutaryl-CoA. (S)-3-Hydroxy-3-methylglutaryl-CoA <=> 3-Methylglutaconyl-CoA + H2O (R02085, EC 4.2.1.18). Catalysed by methylglutaconyl-CoA hydratase: 107760662, 107816158.
8. (S)-3-Hydroxy-3-methylglutaryl-CoA <=> Acetoacetate. (S)-3-Hydroxy-3-methylglutaryl-CoA <=> Acetyl-CoA + Acetoacetate (R01360, EC 4.1.3.4). Catalysed by hydroxymethylglutaryl-CoA lyase: 107766932, 107796243, 107827047, 107832586.

## C5 isoprenoid biosynthesis, non-mevalonate pathway (module M00096, complete in this genome)
1. D-Glyceraldehyde 3-phosphate + Pyruvate <=> 1-Deoxy-D-xylulose 5-phosphate. Pyruvate + D-Glyceraldehyde 3-phosphate <=> 1-Deoxy-D-xylulose 5-phosphate + CO2 (R05636, EC 2.2.1.7). Catalysed by 1-deoxy-D-xylulose-5-phosphate synthase: 107773391, dxs (107790348), 107814766, dxs (107818796), 107820860.
2. 1-Deoxy-D-xylulose 5-phosphate <=> 2-C-Methyl-D-erythritol 4-phosphate. 2-C-Methyl-D-erythritol 4-phosphate + NADP+ <=> 1-Deoxy-D-xylulose 5-phosphate + NADPH + H+ (R05688, EC 1.1.1.267). Catalysed by 1-deoxy-D-xylulose-5-phosphate reductoisomerase: 107779016, DXR (107818871).
3. 2-C-Methyl-D-erythritol 4-phosphate <=> 4-(Cytidine 5'-diphospho)-2-C-methyl-D-erythritol. 2-C-Methyl-D-erythritol 4-phosphate + CTP <=> 4-(Cytidine 5'-diphospho)-2-C-methyl-D-erythritol + Diphosphate (R05633, EC 2.7.7.60). Catalysed by 2-C-methyl-D-erythritol 4-phosphate cytidylyltransferase: 107768615, 107791921.
4. 4-(Cytidine 5'-diphospho)-2-C-methyl-D-erythritol <=> 2-Phospho-4-(cytidine 5'-diphospho)-2-C-methyl-D-erythritol. 4-(Cytidine 5'-diphospho)-2-C-methyl-D-erythritol + ATP <=> 2-Phospho-4-(cytidine 5'-diphospho)-2-C-methyl-D-erythritol + ADP (R05634, EC 2.7.1.148). Catalysed by 4-diphosphocytidyl-2-C-methyl-D-erythritol kinase: 107788194, 107822567.
5. 2-Phospho-4-(cytidine 5'-diphospho)-2-C-methyl-D-erythritol <=> 2-C-Methyl-D-erythritol 2,4-cyclodiphosphate. 2-Phospho-4-(cytidine 5'-diphospho)-2-C-methyl-D-erythritol <=> 2-C-Methyl-D-erythritol 2,4-cyclodiphosphate + CMP (R05637, EC 4.6.1.12). Catalysed by 2-C-methyl-D-erythritol 2,4-cyclodiphosphate synthase: 107774746, 107829217.
6. 2-C-Methyl-D-erythritol 2,4-cyclodiphosphate <=> 1-Hydroxy-2-methyl-2-butenyl 4-diphosphate. 2-C-Methyl-D-erythritol 2,4-cyclodiphosphate + 2 Reduced ferredoxin <=> 1-Hydroxy-2-methyl-2-butenyl 4-diphosphate + H2O + 2 Oxidized ferredoxin (R08689, EC 1.17.7.1). Catalysed by (E)-4-hydroxy-3-methylbut-2-enyl-diphosphate synthase: 107796388. Alternatively: 1-Hydroxy-2-methyl-2-butenyl 4-diphosphate + H2O + Oxidized flavodoxin <=> 2-C-Methyl-D-erythritol 2,4-cyclodiphosphate + Reduced flavodoxin (R10859, EC 1.17.7.3). Catalysed by (E)-4-hydroxy-3-methylbut-2-enyl-diphosphate synthase: 107796388.
7. 1-Hydroxy-2-methyl-2-butenyl 4-diphosphate <=> Isopentenyl diphosphate. 1-Hydroxy-2-methyl-2-butenyl 4-diphosphate + 2 Reduced ferredoxin + 2 H+ <=> Isopentenyl diphosphate + 2 Oxidized ferredoxin + H2O (R05884, EC 1.17.7.4). Catalysed by 4-hydroxy-3-methylbut-2-en-1-yl diphosphate reductase: ISPH (107760258), 107765472.
8. Isopentenyl diphosphate <=> Dimethylallyl diphosphate (R01123, EC 5.3.3.2). Catalysed by isopentenyl-diphosphate Delta-isomerase: 107808544, ipi2 (107808635), 107821723, 107821727, 107827379, ipi1 (107828834).

## Lysine biosynthesis, DAP aminotransferase pathway, aspartate => lysine (module M00527, complete in this genome)
1. L-Aspartate <=> 4-Phospho-L-aspartate. ATP + L-Aspartate <=> ADP + 4-Phospho-L-aspartate (R00480, EC 2.7.2.4). Catalysed by aspartate kinase: 107813003, 107820047; bifunctional aspartokinase / homoserine dehydrogenase 1: 107785574, 107787859, 107792492, 107794170.
2. 4-Phospho-L-aspartate <=> L-Aspartate 4-semialdehyde. L-Aspartate 4-semialdehyde + Orthophosphate + NADP+ <=> 4-Phospho-L-aspartate + NADPH + H+ (R02291, EC 1.2.1.11). Catalysed by aspartate-semialdehyde dehydrogenase: 107813234, 107820046.
3. L-Aspartate 4-semialdehyde <=> (2S,4S)-4-Hydroxy-2,3,4,5-tetrahydrodipicolinate. L-Aspartate 4-semialdehyde + Pyruvate <=> (2S,4S)-4-Hydroxy-2,3,4,5-tetrahydrodipicolinate + H2O (R10147, EC 4.3.3.7). Catalysed by 4-hydroxy-tetrahydrodipicolinate synthase: 107786069, DHPS1 (107823498).
4. (2S,4S)-4-Hydroxy-2,3,4,5-tetrahydrodipicolinate <=> 2,3,4,5-Tetrahydrodipicolinate. 2,3,4,5-Tetrahydrodipicolinate + NAD+ + H2O <=> (2S,4S)-4-Hydroxy-2,3,4,5-tetrahydrodipicolinate + NADH + H+ (R04198, EC 1.17.1.8). Catalysed by 4-hydroxy-tetrahydrodipicolinate reductase: 107766908, 107813436. Alternatively: 2,3,4,5-Tetrahydrodipicolinate + NADP+ + H2O <=> (2S,4S)-4-Hydroxy-2,3,4,5-tetrahydrodipicolinate + NADPH + H+ (R04199, EC 1.17.1.8). Catalysed by 4-hydroxy-tetrahydrodipicolinate reductase: 107766908, 107813436.
5. 2,3,4,5-Tetrahydrodipicolinate <=> LL-2,6-Diaminoheptanedioate. LL-2,6-Diaminoheptanedioate + 2-Oxoglutarate <=> 2,3,4,5-Tetrahydrodipicolinate + L-Glutamate + H2O (R07613, EC 2.6.1.83). Catalysed by LL-diaminopimelate aminotransferase: 107763425, 107781072, 107784853, 107811239.
6. LL-2,6-Diaminoheptanedioate <=> meso-2,6-Diaminoheptanedioate (R02735, EC 5.1.1.7). Catalysed by diaminopimelate epimerase: 107779873, 107796792, 107805769.
7. meso-2,6-Diaminoheptanedioate <=> L-Lysine. meso-2,6-Diaminoheptanedioate <=> L-Lysine + CO2 (R00451, EC 4.1.1.20). Catalysed by diaminopimelate decarboxylase: 107792812, 107794250.

## Deoxyribonucleotide biosynthesis, ADP/GDP/CDP/UDP => dATP/dGTP/dCTP/dUTP (module M00053, complete in this genome)
1. ADP <=> dADP. dADP + Thioredoxin disulfide + H2O <=> Thioredoxin + ADP (R02017, EC 1.17.4.1). Catalysed by ribonucleoside-diphosphate reductase subunit M1: 107770366, 107803584, RNR1b (107807190), 107829206; ribonucleoside-diphosphate reductase subunit M2: 107781035, 107807196.
2. dADP <=> dATP. ATP + dADP <=> ADP + dATP (R01137, EC 2.7.4.6). Catalysed by nucleoside-diphosphate kinase: 107762688, NDPK2 (107768038), 107768706, 107771678, 107776175, 107782115, 107790563, 107805583, 107814371, 107816394, 107817868, 107825581, 107829496.
3. New starting compound: GDP <=> dGDP. dGDP + Thioredoxin disulfide + H2O <=> GDP + Thioredoxin (R02019, EC 1.17.4.1). Catalysed by ribonucleoside-diphosphate reductase subunit M1: 107770366, 107803584, RNR1b, 107829206; ribonucleoside-diphosphate reductase subunit M2: 107781035, 107807196.
4. dGDP <=> dGTP. ATP + dGDP <=> ADP + dGTP (R01857, EC 2.7.4.6). Catalysed by nucleoside-diphosphate kinase: 107762688, NDPK2, 107768706, 107771678, 107776175, 107782115, 107790563, 107805583, 107814371, 107816394, 107817868, 107825581, 107829496.
5. New starting compound: CDP <=> dCDP. dCDP + Thioredoxin disulfide + H2O <=> Thioredoxin + CDP (R02024, EC 1.17.4.1). Catalysed by ribonucleoside-diphosphate reductase subunit M1: 107770366, 107803584, RNR1b, 107829206; ribonucleoside-diphosphate reductase subunit M2: 107781035, 107807196.
6. dCDP <=> dCTP. ATP + dCDP <=> ADP + dCTP (R02326, EC 2.7.4.6). Catalysed by nucleoside-diphosphate kinase: 107762688, NDPK2, 107768706, 107771678, 107776175, 107782115, 107790563, 107805583, 107814371, 107816394, 107817868, 107825581, 107829496.
7. New starting compound: UDP <=> dUDP. dUDP + Thioredoxin disulfide + H2O <=> Thioredoxin + UDP (R02018, EC 1.17.4.1). Catalysed by ribonucleoside-diphosphate reductase subunit M1: 107770366, 107803584, RNR1b, 107829206; ribonucleoside-diphosphate reductase subunit M2: 107781035, 107807196.
8. dUDP <=> dUTP. ATP + dUDP <=> ADP + dUTP (R02331, EC 2.7.4.6). Catalysed by nucleoside-diphosphate kinase: 107762688, NDPK2, 107768706, 107771678, 107776175, 107782115, 107790563, 107805583, 107814371, 107816394, 107817868, 107825581, 107829496.

## Ascorbate biosynthesis, plants, fructose-6P => ascorbate (module M00114, complete in this genome)
1. D-Fructose 6-phosphate <=> D-Mannose 6-phosphate. D-Mannose 6-phosphate <=> D-Fructose 6-phosphate (R00772, EC 5.3.1.8). Catalysed by mannose-6-phosphate isomerase: 107771722, 107772367, 107789518, PMI (107797458), 107802884, 107812706.
2. D-Mannose 6-phosphate <=> D-Mannose 1-phosphate (R01818, EC 5.4.2.8). Catalysed by phosphomannomutase: 107773479, PMM (107794186), 107826247, 142173268.
3. D-Mannose 1-phosphate <=> GDP-mannose. GTP + D-Mannose 1-phosphate <=> Diphosphate + GDP-mannose (R00885, EC 2.7.7.13). Catalysed by mannose-1-phosphate guanylyltransferase: 107767148, 107767184, 107767406, 107770019, 107771893, 107773227, 107788373, 107796939, 107806352, 107810135.
4. GDP-mannose <=> GDP-L-galactose (R00889, EC 5.1.3.18). Catalysed by GDP-D-mannose 3', 5'-epimerase: GME1 (107797479), 107812799, 107817046, 107826294.
5. GDP-L-galactose <=> beta-L-Galactose 1-phosphate. GDP-L-galactose + D-Mannose 1-phosphate <=> beta-L-Galactose 1-phosphate + GDP-mannose (R07678, EC 2.7.7.69). Catalysed by GDP-L-galactose phosphorylase: 107759279, 107774485, 107812832, 107825126.
6. beta-L-Galactose 1-phosphate <=> L-Galactose. beta-L-Galactose 1-phosphate + H2O <=> L-Galactose + Orthophosphate (R07674, EC 3.1.3.93). Catalysed by inositol-phosphate phosphatase / L-galactose 1-phosphate phosphatase: 107795668, 107801850, 107831188; inositol-phosphate phosphatase / L-galactose 1-phosphate phosphatase / histidinol-phosphatase: 107765195, 107767520, 107779235, 107791846, 107797228, 107815806.
7. L-Galactose <=> L-Galactono-1,4-lactone. L-Galactose + NAD+ <=> L-Galactono-1,4-lactone + NADH + H+ (R07675, EC 1.1.1.316). Catalysed by L-galactose dehydrogenase: 107806546, 107824481.
8. L-Galactono-1,4-lactone <=> Ascorbate. L-Galactono-1,4-lactone + 2 Ferricytochrome c <=> Ascorbate + 2 Ferrocytochrome c + 2 H+ (R00640, EC 1.3.2.3). Catalysed by L-galactono-1,4-lactone dehydrogenase: 107787357, GLDHase (107793071), 107806941.

## Gibberellin A12 biosynthesis, plants, GAPP => GA12 (module M00927, complete in this genome)
1. Geranylgeranyl diphosphate <=> ent-Copalyl diphosphate (R02068, EC 5.5.1.13). Catalysed by ent-copalyl diphosphate synthase: 107809496, 107819352, NtCPS (107832422).
2. ent-Copalyl diphosphate <=> ent-Kaurene. ent-Copalyl diphosphate <=> ent-Kaurene + Diphosphate (R05092, EC 4.2.3.19). Catalysed by ent-kaurene synthase: NtKS (107795749), 107825637.
3. ent-Kaurene <=> Kaur-16-en-18-ol. ent-Kaurene + [Reduced NADPH---hemoprotein reductase] + Oxygen <=> Kaur-16-en-18-ol + [Oxidized NADPH---hemoprotein reductase] + H2O (R06291, EC 1.14.14.86). Catalysed by ent-kaurene oxidase: 107766539, 107772573.
4. Kaur-16-en-18-ol <=> Kaur-16-en-18-al. Kaur-16-en-18-ol + [Reduced NADPH---hemoprotein reductase] + Oxygen <=> Kaur-16-en-18-al + [Oxidized NADPH---hemoprotein reductase] + 2 H2O (R06292, EC 1.14.14.86). Catalysed by ent-kaurene oxidase: 107766539, 107772573.
5. Kaur-16-en-18-al <=> Kaur-16-en-18-oic acid. Kaur-16-en-18-al + [Reduced NADPH---hemoprotein reductase] + Oxygen <=> Kaur-16-en-18-oic acid + [Oxidized NADPH---hemoprotein reductase] + H2O (R06293, EC 1.14.14.86). Catalysed by ent-kaurene oxidase: 107766539, 107772573.
6. Kaur-16-en-18-oic acid <=> ent-7alpha-Hydroxykaur-16-en-19-oic acid. Kaur-16-en-18-oic acid + [Reduced NADPH---hemoprotein reductase] + Oxygen <=> ent-7alpha-Hydroxykaur-16-en-19-oic acid + [Oxidized NADPH---hemoprotein reductase] + H2O (R06294, EC 1.14.14.107). Catalysed by ent-kaurenoic acid monooxygenase: 107780044, 107794300.
7. ent-7alpha-Hydroxykaur-16-en-19-oic acid <=> Gibberellin A12 aldehyde. ent-7alpha-Hydroxykaur-16-en-19-oic acid + [Reduced NADPH---hemoprotein reductase] + Oxygen <=> Gibberellin A12 aldehyde + [Oxidized NADPH---hemoprotein reductase] + 2 H2O (R06295, EC 1.14.14.107). Catalysed by ent-kaurenoic acid monooxygenase: 107780044, 107794300.
8. Gibberellin A12 aldehyde <=> Gibberellin A12. Gibberellin A12 aldehyde + [Reduced NADPH---hemoprotein reductase] + Oxygen <=> Gibberellin A12 + [Oxidized NADPH---hemoprotein reductase] + H2O (R06297, EC 1.14.14.107). Catalysed by ent-kaurenoic acid monooxygenase: 107780044, 107794300.

## Gibberellin A4/A1 biosynthesis, plants, GA12/GA53 => GA4/GA1 (module M00928, complete in this genome)
1. Gibberellin A12 <=> Gibberellin A15 open lactone. Gibberellin A12 + 2-Oxoglutarate + Oxygen <=> Gibberellin A15 open lactone + Succinate + CO2 (R06322, EC 1.14.11.12). Catalysed by gibberellin-44 dioxygenase: 107775797, 107778423, 107790765, 107793414, 107803183, 107810416, Ntc16 (107816156), NtGA20ox (107825965).
2. Gibberellin A15 open lactone <=> Gibberellin A24. Gibberellin A15 open lactone + 2-Oxoglutarate + Oxygen <=> Gibberellin A24 + Succinate + CO2 + H2O (R06323, EC 1.14.11.12). Catalysed by gibberellin-44 dioxygenase: 107775797, 107778423, 107790765, 107793414, 107803183, 107810416, Ntc16, NtGA20ox.
3. Gibberellin A24 <=> Gibberellin A9. Gibberellin A24 <=> Gibberellin A9 + CO2 (R06326, EC 1.14.11.12). Catalysed by gibberellin-44 dioxygenase: 107775797, 107778423, 107790765, 107793414, 107803183, 107810416, Ntc16, NtGA20ox.
4. Gibberellin A9 <=> Gibberellin A4. Gibberellin A9 + 2-Oxoglutarate + Oxygen <=> Gibberellin A4 + Succinate + CO2 (R06336, EC 1.14.11.15). Catalysed by gibberellin 3beta-dioxygenase: GA3ox2 (107763040), 107798687, 107821651, Nty (107824735).
5. New starting compound: Gibberellin A53 <=> Gibberellin A44 diacid. Gibberellin A53 + 2-Oxoglutarate + Oxygen <=> Gibberellin A44 diacid + Succinate + CO2 (R05097, EC 1.14.11.12). Catalysed by gibberellin-44 dioxygenase: 107775797, 107778423, 107790765, 107793414, 107803183, 107810416, Ntc16, NtGA20ox.
6. Gibberellin A44 diacid <=> Gibberellin A19. Gibberellin A44 diacid + 2-Oxoglutarate + Oxygen <=> Gibberellin A19 + Succinate + CO2 + H2O (R03806, EC 1.14.11.12). Catalysed by gibberellin-44 dioxygenase: 107775797, 107778423, 107790765, 107793414, 107803183, 107810416, Ntc16, NtGA20ox.
7. Gibberellin A19 <=> Gibberellin A20. Gibberellin A19 + 2 2-Oxoglutarate + 2 Oxygen <=> Gibberellin A20 + 3 CO2 + 2 Succinate + H2O (R03807, EC 1.14.11.12). Catalysed by gibberellin-44 dioxygenase: 107775797, 107778423, 107790765, 107793414, 107803183, 107810416, Ntc16, NtGA20ox.
8. Gibberellin A20 <=> Gibberellin A1. Gibberellin A20 + 2-Oxoglutarate + Oxygen <=> Gibberellin A1 + Succinate + CO2 (R03009, EC 1.14.11.15). Catalysed by gibberellin 3beta-dioxygenase: GA3ox2, 107798687, 107821651, Nty.

## Shikimate pathway, phosphoenolpyruvate + erythrose-4P => chorismate (module M00022, complete in this genome)
1. Phosphoenolpyruvate + D-Erythrose 4-phosphate <=> 2-Dehydro-3-deoxy-D-arabino-heptonate 7-phosphate. Phosphoenolpyruvate + D-Erythrose 4-phosphate + H2O <=> 2-Dehydro-3-deoxy-D-arabino-heptonate 7-phosphate + Orthophosphate (R01826, EC 2.5.1.54). Catalysed by 3-deoxy-7-phosphoheptulonate synthase: DAHPS-1 (107775732), 107783854, 107788249, 107796357, 107797958, 107817203, 107821084.
2. 2-Dehydro-3-deoxy-D-arabino-heptonate 7-phosphate <=> 3-Dehydroquinate. 2-Dehydro-3-deoxy-D-arabino-heptonate 7-phosphate <=> 3-Dehydroquinate + Orthophosphate (R03083, EC 4.2.3.4). Catalysed by 3-dehydroquinate synthase: 107768348, 107787846.
3. 3-Dehydroquinate <=> 3-Dehydroshikimate. 3-Dehydroquinate <=> 3-Dehydroshikimate + H2O (R03084, EC 4.2.1.10). Catalysed by 3-dehydroquinate dehydratase / shikimate dehydrogenase: 107760536, 107767176, 107767464, 107777512, 107780015, aroD-E (107791190), 107793657, 107832188.
4. 3-Dehydroshikimate <=> Shikimate. Shikimate + NADP+ <=> 3-Dehydroshikimate + NADPH + H+ (R02413, EC 1.1.1.25). Catalysed by 3-dehydroquinate dehydratase / shikimate dehydrogenase: 107760536, 107767176, 107767464, 107777512, 107780015, aroD-E, 107793657, 107832188.
5. Shikimate <=> Shikimate 3-phosphate. ATP + Shikimate <=> ADP + Shikimate 3-phosphate (R02412, EC 2.7.1.71). Catalysed by shikimate kinase: 107767446, SK (107818889).
6. Shikimate 3-phosphate <=> 5-O-(1-Carboxyvinyl)-3-phosphoshikimate. Phosphoenolpyruvate + Shikimate 3-phosphate <=> Orthophosphate + 5-O-(1-Carboxyvinyl)-3-phosphoshikimate (R03460, EC 2.5.1.19). Catalysed by 3-phosphoshikimate 1-carboxyvinyltransferase: EPSPS2 (107796782), EPSPS-1 (107813883), 107815901.
7. 5-O-(1-Carboxyvinyl)-3-phosphoshikimate <=> Chorismate. 5-O-(1-Carboxyvinyl)-3-phosphoshikimate <=> Chorismate + Orthophosphate (R01714, EC 4.2.3.5). Catalysed by chorismate synthase: 107769690, CS1 (107790266).

## Castasterone biosynthesis, plants, campesterol => castasterone (module M00371, complete in this genome)
1. Campesterol <=> 22alpha-Hydroxy-campesterol. Campesterol + Oxygen + [Reduced NADPH---hemoprotein reductase] <=> 22alpha-Hydroxy-campesterol + [Oxidized NADPH---hemoprotein reductase] + H2O (R07445, EC 1.14.14.178). Catalysed by steroid 22S-hydroxylase: 107779615, 107795954; steroid 22S-hydroxylase: 107776917, 107795428, 107801070, 107825897.
2. 22alpha-Hydroxy-campesterol <=> (22S)-22-Hydroxycampest-4-en-3-one. 22alpha-Hydroxy-campesterol + [Reduced NADPH---hemoprotein reductase] + Oxygen <=> (22S)-22-Hydroxycampest-4-en-3-one + [Oxidized NADPH---hemoprotein reductase] + 2 H2O (R07446, EC 1.14.19.79). Catalysed by 3beta,22alpha-dihydroxysteroid 3-dehydrogenase: CYP90 (107785062), 107791859.
3. (22S)-22-Hydroxycampest-4-en-3-one <=> 22alpha-Hydroxy-5alpha-campestan-3-one. (22S)-22-Hydroxycampest-4-en-3-one + NADPH + H+ <=> 22alpha-Hydroxy-5alpha-campestan-3-one + NADP+ (R07447, EC 1.3.1.22). Catalysed by steroid 5-alpha-reductase: 107787184, 107820183, 107822994.
4. 22alpha-Hydroxy-5alpha-campestan-3-one <=> 3-Dehydro-6-deoxoteasterone. 22alpha-Hydroxy-5alpha-campestan-3-one + [Reduced NADPH---hemoprotein reductase] + Oxygen <=> 3-Dehydro-6-deoxoteasterone + [Oxidized NADPH---hemoprotein reductase] + H2O (R07791, EC 1.14.14.147). Catalysed by 3-epi-6-deoxocathasterone 23-monooxygenase: 107771928, 107795325; 3-epi-6-deoxocathasterone 23-monooxygenase: 107795780, 107816861.
5. 3-Dehydro-6-deoxoteasterone <=> 6-Deoxotyphasterol. Reaction R07473. No gene is listed for this step.
6. 6-Deoxotyphasterol <=> 6-Deoxocastasterone. 6-Deoxotyphasterol + NADPH + H+ + Oxygen <=> 6-Deoxocastasterone + NADP+ + H2O (R07474, EC 1.14.-.-). Catalysed by typhasterol/6-deoxotyphasterol 2alpha-hydroxylase: 107803699, CYP92A2v2 (107803700), CYP92A5 (107823192).
7. 6-Deoxocastasterone <=> 6alpha-Hydroxycastasterone. 6-Deoxocastasterone + Oxygen + [Reduced NADPH---hemoprotein reductase] <=> 6alpha-Hydroxycastasterone + H2O + [Oxidized NADPH---hemoprotein reductase] (R07450, EC 1.14.14.179). Catalysed by brassinosteroid 6-oxygenase: 107760973, 107776096, 107780292, 107789559.
8. 6alpha-Hydroxycastasterone <=> Castasterone. 6alpha-Hydroxycastasterone + Oxygen + [Reduced NADPH---hemoprotein reductase] <=> Castasterone + 2 H2O + [Oxidized NADPH---hemoprotein reductase] (R07451, EC 1.14.14.179). Catalysed by brassinosteroid 6-oxygenase: 107760973, 107776096, 107780292, 107789559.

## C5 isoprenoid biosynthesis, mevalonate pathway (module M00095, complete in this genome)
1. Acetyl-CoA <=> Acetoacetyl-CoA. Reaction R00238 (107765596, 107797603, AACT2, 107819057, 107819092, 107769197, 107770901, 107807744, 107824909), as in step 28 of module M00087.
2. Acetoacetyl-CoA + Acetyl-CoA <=> (S)-3-Hydroxy-3-methylglutaryl-CoA. (S)-3-Hydroxy-3-methylglutaryl-CoA + CoA <=> Acetyl-CoA + H2O + Acetoacetyl-CoA (R01978, EC 2.3.3.10). Catalysed by hydroxymethylglutaryl-CoA synthase: 107777352, 107796407, 107798568, 107802821, 107805038, 107816507.
3. (S)-3-Hydroxy-3-methylglutaryl-CoA <=> (R)-Mevalonate. (R)-Mevalonate + CoA + 2 NADP+ <=> (S)-3-Hydroxy-3-methylglutaryl-CoA + 2 NADPH + 2 H+ (R02082, EC 1.1.1.34). Catalysed by hydroxymethylglutaryl-CoA reductase (NADPH): 107759218, 107765219, 107770799, 107772124, 107772411, HMGR2 (107777769), HMGR1 (107832729).
4. (R)-Mevalonate <=> (R)-5-Phosphomevalonate. ATP + (R)-Mevalonate <=> ADP + (R)-5-Phosphomevalonate (R02245, EC 2.7.1.36). Catalysed by mevalonate kinase: 107766711, 107815397, 107826217, 107829822.
5. (R)-5-Phosphomevalonate <=> (R)-5-Diphosphomevalonate. ATP + (R)-5-Phosphomevalonate <=> ADP + (R)-5-Diphosphomevalonate (R03245, EC 2.7.4.2). Catalysed by phosphomevalonate kinase: 107791244, 107822239.
6. (R)-5-Diphosphomevalonate <=> Isopentenyl diphosphate. ATP + (R)-5-Diphosphomevalonate <=> ADP + Orthophosphate + Isopentenyl diphosphate + CO2 (R01121, EC 4.1.1.33). Catalysed by diphosphomevalonate decarboxylase: 107759723, 107763449, 107811776, 107817230.
7. Isopentenyl diphosphate <=> Dimethylallyl diphosphate. Reaction R01123 (107808544, ipi2, 107821723, 107821727, 107827379, ipi1), as in step 8 of module M00096.

## Tryptophan biosynthesis, chorismate => tryptophan (module M00023, complete in this genome)
1. Chorismate <=> Anthranilate. Chorismate + Ammonia <=> Anthranilate + Pyruvate + H2O (R00985, EC 4.1.3.27). Catalysed by anthranilate synthase component I: 107790966, 107794054, 107808972, ASA2 (107814050); anthranilate synthase component II: 107781613, 107812140, 107821559, 107832102. Alternatively: Chorismate + L-Glutamine <=> Anthranilate + Pyruvate + L-Glutamate (R00986, EC 4.1.3.27). Catalysed by anthranilate synthase component I: 107790966, 107794054, 107808972, ASA2; anthranilate synthase component II: 107781613, 107812140, 107821559, 107832102.
2. Anthranilate <=> N-(5-Phospho-D-ribosyl)anthranilate. N-(5-Phospho-D-ribosyl)anthranilate + Diphosphate <=> Anthranilate + 5-Phospho-alpha-D-ribose 1-diphosphate (R01073, EC 2.4.2.18). Catalysed by anthranilate phosphoribosyltransferase: 107769932, 107779644, 107812735, 107826130, 107827513, 107830591.
3. N-(5-Phospho-D-ribosyl)anthranilate <=> 1-(2-Carboxyphenylamino)-1-deoxy-D-ribulose 5-phosphate (R03509, EC 5.3.1.24). Catalysed by phosphoribosylanthranilate isomerase: 107807127, 107832397.
4. 1-(2-Carboxyphenylamino)-1-deoxy-D-ribulose 5-phosphate <=> Indoleglycerol phosphate. 1-(2-Carboxyphenylamino)-1-deoxy-D-ribulose 5-phosphate <=> Indoleglycerol phosphate + CO2 + H2O (R03508, EC 4.1.1.48). Catalysed by indole-3-glycerol phosphate synthase: 107769685, 107787073, 107790475, 107794948.
5. Indoleglycerol phosphate <=> L-Tryptophan. L-Serine + Indoleglycerol phosphate <=> L-Tryptophan + D-Glyceraldehyde 3-phosphate + H2O (R02722, EC 4.2.1.20). Catalysed by tryptophan synthase alpha chain: 107787718, 107814357, 107823799; tryptophan synthase beta chain: 107782083, 107808897, 107810803, 107824047; tryptophan synthase beta chain: 107789189, 107827342.

## Ornithine biosynthesis, glutamate => ornithine (module M00028, complete in this genome)
1. L-Glutamate <=> N-Acetyl-L-glutamate. Acetyl-CoA + L-Glutamate <=> CoA + N-Acetyl-L-glutamate (R00259, EC 2.3.1.1). Catalysed by glutamate N-acetyltransferase / amino-acid N-acetyltransferase: 107783830, 107799701; amino-acid N-acetyltransferase: 107769266, 107774310, 107804156, 107822218.
2. N-Acetyl-L-glutamate <=> N-Acetyl-L-glutamate 5-phosphate. ATP + N-Acetyl-L-glutamate <=> ADP + N-Acetyl-L-glutamate 5-phosphate (R02649, EC 2.7.2.8). Catalysed by acetylglutamate kinase: 107803486, 107816907.
3. N-Acetyl-L-glutamate 5-phosphate <=> N-Acetyl-L-glutamate 5-semialdehyde. N-Acetyl-L-glutamate 5-semialdehyde + Orthophosphate + NADP+ <=> N-Acetyl-L-glutamate 5-phosphate + NADPH + H+ (R03443, EC 1.2.1.38). Catalysed by N-acetyl-gamma-glutamyl-phosphate reductase: MC118 (107766214), 107782621.
4. N-Acetyl-L-glutamate 5-semialdehyde <=> N-Acetylornithine. N-Acetylornithine + 2-Oxoglutarate <=> N-Acetyl-L-glutamate 5-semialdehyde + L-Glutamate (R02283, EC 2.6.1.11). Catalysed by acetylornithine aminotransferase: 107788032, 107817050.
5. N-Acetylornithine <=> L-Ornithine. N-Acetylornithine + H2O <=> Acetate + L-Ornithine (R00669, EC 3.5.1.14, 3.5.1.16). Catalysed by acetylornithine deacetylase: 107780733, 107782094; aminoacylase: 107768780, 107774716, NtACY (107817856), 107828516. Alternatively: N-Acetylornithine + L-Glutamate <=> L-Ornithine + N-Acetyl-L-glutamate (R02282, EC 2.3.1.35). Catalysed by glutamate N-acetyltransferase / amino-acid N-acetyltransferase: 107783830, 107799701.

## Pyrimidine degradation, uracil => beta-alanine, thymine => 3-aminoisobutanoate (module M00046, complete in this genome)
1. Uracil <=> 5,6-Dihydrouracil. 5,6-Dihydrouracil + NADP+ <=> Uracil + NADPH + H+ (R00978, EC 1.3.1.2). Catalysed by dihydropyrimidine dehydrogenase (NADP+): 107809767, 107809801.
2. 5,6-Dihydrouracil <=> 3-Ureidopropionate. 5,6-Dihydrouracil + H2O <=> 3-Ureidopropionate (R02269, EC 3.5.2.2). Catalysed by dihydropyrimidinase: 107776906, 107827015.
3. 3-Ureidopropionate <=> beta-Alanine. 3-Ureidopropionate + H2O <=> beta-Alanine + CO2 + Ammonia (R00905, EC 3.5.1.6). Catalysed by beta-ureidopropionase: 107771508, 107801282.
4. New starting compound: Thymine <=> (R)-5,6-Dihydrothymine. (R)-5,6-Dihydrothymine + NADP+ <=> Thymine + NADPH + H+ (R01415, EC 1.3.1.2). Catalysed by dihydropyrimidine dehydrogenase (NADP+): 107809767, 107809801.
5. (R)-5,6-Dihydrothymine <=> (R)-3-Ureidoisobutyrate. (R)-5,6-Dihydrothymine + H2O <=> (R)-3-Ureidoisobutyrate (R03055, EC 3.5.2.2). Catalysed by dihydropyrimidinase: 107776906, 107827015.
